AGORA 1.03 Bacteroides fragilis 638R: Biotin metabolism
Organism: Bacteroides fragilis 638R
6 reactions and 9 genes.

1. 8-amino-7-oxononanoate synthase, EC 2.3.1.47
   L-alanine + H+ + Pimeloyl-CoA ⇌ 8-Amino-7-oxononanoate + CO2 + CoA  (cytosol)
   Genes: 862962.26.peg.1624 or 862962.26.peg.2022

2. adenosylmethionine-8-amino-7-oxononanoate transaminase, EC 2.6.1.62
   8-Amino-7-oxononanoate + S-Adenosyl-L-methionine ⇌ S-Adenosyl-4-methylthio-2-oxobutanoate + 7,8-Diaminononanoate  (cytosol)
   Genes: 862962.26.peg.1625

3. dethiobiotin synthase, EC 6.3.3.3
   ATP + CO2 + 7,8-Diaminononanoate → ADP + Dethiobiotin + 3 H+ + phosphate  (cytosol)
   Genes: 862962.26.peg.1622

4. Biotin synthase, EC 2.8.1.6
   S-Adenosyl-L-methionine + Dethiobiotin + Sulfur → Biotin + 5-Deoxyadenosine + H+ + L-methionine  (cytosol)
   Genes: 862962.26.peg.1625

5. biotin-[acetyl-CoA-carboxylase] ligase, irreversible
   Biotinyl-5-AMP + Diphosphate → ATP + Biotin + H+  (cytosol)
   Genes: 862962.26.peg.700

6. biotin-carboxyl-carrier-protein:carbon-dioxide ligase (ADP-forming)
   Holocarboxylase (biotin covalent bound to Lys residue of apoC) + ATP + Bicarbonate → ADP + Carboxybiotin-carboxyl-carrier protein + H+ + phosphate  (cytosol)
   Genes: (862962.26.peg.3488 or 862962.26.peg.1634) and (862962.26.peg.1633 or 862962.26.peg.3487) and 862962.26.peg.700